Nitrogen metabolism in an organism or community that the file does not name
Subsystem of SRR9206088.asm1 (Gibbons-Lab/2021_microbiome_course_data), a genome-scale metabolic model of an organism or community that the file does not name. It holds 5 reactions and 4 genes.
The model file names no subsystems; reactions are grouped by the subsystem or pathway that their identifiers have in BiGG, VMH, KEGG or MetaCyc, so a group may be only a fragment of its pathway.

1. Allantoinase, EC 3.5.2.5
   Allantoin + H2O => Allantoate + H+  (cytosol)
   Genes: k141_10_46

2. Glutamate dehydrogenase (NAD), EC 1.4.1.2, 1.4.1.3, 1.4.1.4
   L-Glutamate + H2O + NAD+ <=> 2-Oxoglutarate + 2 H+ + NADH + Ammonia  (cytosol)
   Genes: k141_17_1

3. Glycine cleavage system, cytosol, EC 1.4.4.2, 1.8.1.4, 2.1.2.10
   CO2 + 5,10-Methylenetetrahydrofolate + NADH + Ammonium => Glycine + NAD+ + 5,6,7,8-Tetrahydrofolate  (cytosol)
   Genes: k141_23_196

4. NADH:flavorubredoxin oxidoreductase, EC 1.7.1.14
   H+ + NADH + 2 Nitric oxide => H2O + Nitrous oxide + NAD+  (cytosol)
   Genes: k141_5_51

5. Ureidoglycolate hydrolase, EC 3.5.1.116, 3.5.3.19
   H2O + 2 H+ + (-)-Ureidoglycolate => CO2 + Glyoxylate + 2 Ammonium  (cytosol)

Genes: k141_10_46, k141_17_1, k141_23_196, k141_5_51